Fatty acid biosynthesis in Gardnerella vaginalis
Subsystem of 2702.147 (emmamglass/bacterialvaginosis_interactions), a genome-scale metabolic model of Gardnerella vaginalis. It holds 33 reactions and 5 genes.
The model file names no subsystems; reactions are grouped by the subsystem or pathway that their identifiers have in BiGG, VMH, KEGG or MetaCyc, so a group may be only a fragment of its pathway.
Identifiers like gva:HMPREF0424_1197 are KEGG genes, often of other species, which seem to stand in for this genome's matching genes.

1. 3-Oxo-Dodecanoyl-[Acyl-Carrier Protein] Reductase (rxn38489_c), EC 1.1.1.100, 2.3.1.85, 2.3.1.86
   NADP + D-3-Hydroxydodecanoyl-[acp] <-> NADPH + 3-oxododecanoyl-acp  (cytosol)
   Genes: gva:HMPREF0424_1197

2. 3-oxo-dodecanoyl-[acyl-carrier protein] synthase (rxn38487_c), EC 2.3.1.179, 2.3.1.180, 2.3.1.41
   Decanoyl-ACP + Malonyl-acyl-carrierprotein- <-> CO2 + 3-oxododecanoyl-acp + ACP  (cytosol)
   Genes: gva:HMPREF0424_1197

3. 3-oxoacyl-[acyl-carrier-protein] synthase (rxn31276_c), EC 2.3.1.179, 2.3.1.180, 2.3.1.41
   Myristoyl-ACP + Malonyl-acyl-carrierprotein- <-> CO2 + 3-oxohexadecanoyl-acp + ACP  (cytosol)
   Genes: gva:HMPREF0424_1197

4. (3R)-3-Hydroxypalmitoyl-[acyl-carrier-protein]:NADP+ oxidoreductase (rxn31257_c), EC 1.1.1.100, 2.3.1.85, 2.3.1.86
   R-3-hydroxypalmitoyl-acyl-carrierprotein- + NADP + 2 H+ <-> NADPH + 3-oxohexadecanoyl-acp  (cytosol)
   Genes: gva:HMPREF0424_1197

5. Acetoacetyl-[Acyl-Carrier Protein] Synthase (rxn37965_c), EC 2.3.1.179, 2.3.1.180, 2.3.1.41
   Acetyl-ACP + Malonyl-acyl-carrierprotein- <-> Acetoacetyl-ACP + CO2 + ACP  (cytosol)
   Genes: gva:HMPREF0424_1197

6. (3R)-3-Hydroxybutanoyl-[acyl-carrier protein]:NADP+ oxidoreductase (rxn31254_c), EC 1.1.1.100, 2.3.1.85, 2.3.1.86
   (R)-3-Hydroxybutanoyl-[acyl-carrier protein] + NADP <-> NADPH + Acetoacetyl-ACP  (cytosol)
   Genes: gva:HMPREF0424_1197

7. 3-Oxoacyl-[Acyl-Carrier-Protein] Synthase Homolog (rxn30096_c), EC 2.3.1.-, 2.3.1.179, 2.3.1.41
   hexadecanoyl-acp + H+ + Malonyl-acyl-carrierprotein- <-> 3-Oxostearoyl-[acp] + CO2 + ACP  (cytosol)
   Genes: gva:HMPREF0424_1197

8. Beta-Ketoacyl-Acp Synthetase (rxn38490_c), EC 2.3.1.179, 2.3.1.180, 2.3.1.41
   Dodecanoyl-ACP + Malonyl-acyl-carrierprotein- <-> CO2 + 3-oxotetradecanoyl-acp + ACP  (cytosol)
   Genes: gva:HMPREF0424_1197

9. 3-Oxo-Meristoyl-[Acyl-Carrier Protein] Reductase (rxn38492_c), EC 1.1.1.100, 2.3.1.85, 2.3.1.86
   HMA + NADP <-> 3-oxotetradecanoyl-acp + NADPH  (cytosol)
   Genes: gva:HMPREF0424_1197

10. FabD (rxn30156_c), EC 2.3.1.39, 2.3.1.85, 2.3.1.86
   Malonyl-CoA + H+ + ACP <-> CoA + Malonyl-acyl-carrierprotein-  (cytosol)
   Genes: gva:HMPREF0424_1197

11. 3-oxo-decanoyl-[acyl-carrier protein] synthase (rxn38486_c), EC 2.3.1.179, 2.3.1.180, 2.3.1.41
   Octanoyl-ACP + Malonyl-acyl-carrierprotein- <-> 3-oxodecanoyl-acp + CO2 + ACP  (cytosol)
   Genes: gva:HMPREF0424_1197

12. (3R)-3-Hydroxydecanoyl-[acyl-carrier-protein]:NADP+ oxidoreductase (rxn31255_c), EC 1.1.1.100, 2.3.1.85, 2.3.1.86
   (R)-3-Hydroxydecanoyl-[acyl-carrier protein] + NADP <-> NADPH + H+ + 3-oxodecanoyl-acp  (cytosol)
   Genes: gva:HMPREF0424_1197

13. 3-oxoacyl-[acyl-carrier-protein] synthase III, beta-ketoacyl-ACP synthase III / 3-ketoacyl-acyl carrier protein synthase III (KAS III) (rxn31225_c), EC 2.3.1.179, 2.3.1.180, 2.3.1.38
   Acetyl-CoA + ACP <-> CoA + Acetyl-ACP  (cytosol)
   Genes: gva:HMPREF0424_1197

14. 3-oxo-hexanoyl-[acyl-carrier protein] synthase (rxn38482_c), EC 2.3.1.179, 2.3.1.180, 2.3.1.41
   Butyryl-ACP + Malonyl-acyl-carrierprotein- <-> 3-Oxohexanoyl-[acp] + CO2 + ACP  (cytosol)
   Genes: gva:HMPREF0424_1197

15. 3-Hydroxyhexanoyl-[Acyl-Carrier Protein] Reductase (rxn38484_c), EC 1.1.1.100, 2.3.1.85, 2.3.1.86
   NADP + D-3-Hydroxyhexanoyl-[acp] <-> NADPH + 3-Oxohexanoyl-[acp]  (cytosol)
   Genes: gva:HMPREF0424_1197

16. 3-oxo-octanoyl-[acyl-carrier protein] synthase (rxn38485_c), EC 2.3.1.179, 2.3.1.180, 2.3.1.41
   H+ + Hexanoyl-ACP + Malonyl-acyl-carrierprotein- <-> CO2 + 3-oxooctanoyl-acp + ACP  (cytosol)
   Genes: gva:HMPREF0424_1197

17. (3R)-3-Hydroxyoctanoyl-[acyl-carrier-protein]:NADP+ oxidoreductase (rxn31256_c), EC 1.1.1.100, 2.3.1.85, 2.3.1.86
   (R)-3-Hydroxyoctanoyl-[acyl-carrier protein] + NADP <-> 3-oxooctanoyl-acp + NADPH + H+  (cytosol)
   Genes: gva:HMPREF0424_1197

18. Trans Dodec-2-Enoyl-[Acp] Reductase (rxn25749_c), EC 1.3.1.9, 2.3.1.86
   NAD + Dodecanoyl-ACP <-> NADH + 2 H+ + (2E)-Dodecenoyl-[acp]  (cytosol)
   Genes: gva:HMPREF0424_1197

19. Fatty-Acid Synthase (rxn31325_c), EC 2.3.1.85, 2.3.1.86, 4.2.1.58
   D-3-Hydroxydodecanoyl-[acp] <-> H2O + (2E)-Dodecenoyl-[acp]  (cytosol)
   Genes: gva:HMPREF0424_1197

20. 2enoyl-acp reductase (c10:0) (rxn31272_c), EC 1.3.1.9, 2.3.1.86
   Decanoyl-ACP + NAD <-> (2E)-Decenoyl-[acp] + NADH + 2 H+  (cytosol)
   Genes: gva:HMPREF0424_1197

21. Fatty-Acid Synthase (rxn31324_c), EC 2.3.1.85, 2.3.1.86, 4.2.1.58
   (R)-3-Hydroxydecanoyl-[acyl-carrier protein] <-> H2O + H+ + (2E)-Decenoyl-[acp]  (cytosol)
   Genes: gva:HMPREF0424_1197

22. Fatty-Acid Synthase (rxn31323_c), EC 2.3.1.85, 2.3.1.86, 4.2.1.58
   (R)-3-Hydroxyoctanoyl-[acyl-carrier protein] <-> H2O + (2E)-Octenoyl-[acp]  (cytosol)
   Genes: gva:HMPREF0424_1197

23. Trans Oct-2-Enoyl-[Acp] Reductase (rxn25746_c), EC 1.3.1.9, 2.3.1.86
   Octanoyl-ACP + NAD <-> NADH + H+ + (2E)-Octenoyl-[acp]  (cytosol)
   Genes: gva:HMPREF0424_1197

24. Fatty-Acid Synthase (rxn31326_c), EC 2.3.1.85, 2.3.1.86, 4.2.1.59
   HMA <-> (2E)-Tetradecenoyl-[acp] + H2O  (cytosol)
   Genes: gva:HMPREF0424_1197

25. C-acyltransferase(decarboxylating, oxoacyl- and enoyl-reducing) (rxn31275_c), EC 1.3.1.9, 2.3.1.86
   NAD + Myristoyl-ACP <-> NADH + 2 H+ + (2E)-Tetradecenoyl-[acp]  (cytosol)
   Genes: gva:HMPREF0424_1197

26. 2enoyl-acp reductase (c16:0) (rxn31277_c), EC 1.3.1.9, 2.3.1.86
   NAD + hexadecanoyl-acp <-> (2E)-Hexadecenoyl-[acp] + NADH + H+  (cytosol)
   Genes: gva:HMPREF0424_1197

27. Fatty-Acid Synthase (rxn31327_c), EC 2.3.1.85, 2.3.1.86, 4.2.1.61
   2 H+ + R-3-hydroxypalmitoyl-acyl-carrierprotein- <-> H2O + (2E)-Hexadecenoyl-[acp]  (cytosol)
   Genes: gva:HMPREF0424_1197

28. Trans Hex-2-Enoyl-[Acp]-Reductase (rxn25745_c), EC 1.3.1.9, 2.3.1.86
   Hexanoyl-ACP + NAD <-> (2E)-Hexenoyl-[acp] + NADH + H+  (cytosol)
   Genes: gva:HMPREF0424_1197

29. Fatty-Acid Synthase (rxn31322_c), EC 2.3.1.85, 2.3.1.86, 4.2.1.58
   D-3-Hydroxyhexanoyl-[acp] <-> H2O + (2E)-Hexenoyl-[acp]  (cytosol)
   Genes: gva:HMPREF0424_1197

30. 2enoyl-acp reductase (c4:0) (rxn31253_c), EC 1.3.1.9, 2.3.1.86
   Butyryl-ACP + NAD <-> But-2-enoyl-[acyl-carrier protein] + NADH + 2 H+  (cytosol)
   Genes: gva:HMPREF0424_1197

31. Crotonoyl-[Acyl-Carrier-Protein] Hydratase (rxn31321_c), EC 4.2.1.58
   (R)-3-Hydroxybutanoyl-[acyl-carrier protein] <-> H2O + But-2-enoyl-[acyl-carrier protein]  (cytosol)
   Genes: gva:HMPREF0424_1197

32. ACCOACr (rxn38011_c), EC 6.4.1.2
   ATP + Acetyl-CoA + H2CO3 -> ADP + Phosphate + H+ + Malonyl-CoA  (cytosol)
   Genes: gva:HMPREF0424_1199

33. Acyl-Coenzyme A Ligase (rxn37337_c), EC 6.2.1.3
   Palmitate + ATP + CoA -> Palmitoyl-CoA + PPi + AMP + H+  (cytosol)
   Genes: gva:HMPREF0424_0860 or gva:HMPREF0424_0949 or gva:HMPREF0424_0812

Genes: gva:HMPREF0424_1197, gva:HMPREF0424_1199, gva:HMPREF0424_0860, gva:HMPREF0424_0949, gva:HMPREF0424_0812